Carbohydrate Metabolism in an organism or community that the file does not name
Subsystem of SRR9206466.asm1 (Gibbons-Lab/2021_microbiome_course_data), a genome-scale metabolic model of an organism or community that the file does not name. It holds 4 reactions and 3 genes.
The model file names no subsystems; reactions are grouped by the subsystem or pathway that their identifiers have in BiGG, VMH, KEGG or MetaCyc, so a group may be only a fragment of its pathway.

1. Acetate CoA ligase AMP-forming (ACOAM)
   Acetate + ATP → Acetyl adenylate + Diphosphate  (cytosol)
   Genes: k141_1172_53

2. Acetyl adenylate CoA ligase AMP-forming (AACLAM)
   Acetyl adenylate + CoA ⇌ Acetyl-CoA + AMP  (cytosol)
   Genes: k141_1172_53

3. Aldose 1-epimerase (GalMr), EC 5.1.3.3
   Alpha D-glucose ⇌ D-Glucose  (cytosol)
   Genes: k141_1092_2
   MetaNetX MNXR137960

4. Ribokinase reversible (RBK2)
   ATP + D-Ribose → ADP + Alpha-D-Ribose 5-phosphate + H+  (cytosol)
   Genes: k141_345_2